Escherichia coli str. K-12 substr. MG1655 (brsynth/rpExtractSink): metacyc:5-aminoimidazole ribonucleotide biosynthesis II
Organism: Escherichia coli K-12
3 reactions and 3 genes.
The model file names no subsystems; reactions are grouped by the subsystem or pathway that their identifiers have in BiGG, VMH, KEGG or MetaCyc, so a group may be only a fragment of its pathway.

1. R8C94D057, EC 2.1.2.-
   ATP + formate + N(1)-(5-phospho-D-ribosyl)glycinamide(1-) => H(+) + N(2)-formyl-N(1)-(5-phospho-D-ribosyl)glycinamide(2-) + ADP + phosphate  (cytoplasm)
   Genes: PURT_ECOLI

2. RB87F9B6, EC 6.3.4.13
   H(+) + N(1)-(5-phospho-D-ribosyl)glycinamide(1-) + ADP + phosphate <=> glycine + ATP + 5-phospho-beta-D-ribosylaminium(1-)  (cytoplasm)
   Genes: PUR2_ECOLI

3. RC63EFB16, EC 2.4.2.14
   H2O + L-glutamine + 5-phospho-alpha-D-ribose 1-diphosphate => diphosphate + L-glutamate + 5-phospho-beta-D-ribosylaminium(1-)  (cytoplasm)
   Genes: PUR1_ECOLI

Genes: PURT_ECOLI, PUR2_ECOLI, PUR1_ECOLI